One subsystem of Skeletal Muscle ['T3(81437)'] (ACabbia/tissueModels-distance), a genome-scale metabolic model of an organism or community that the file does not name: 6 reactions and 6 genes.
The model file names no subsystems; reactions are grouped by the subsystem or pathway that their identifiers have in BiGG, VMH, KEGG or MetaCyc, so a group may be only a fragment of its pathway.

1. 2-Oxoadipate:lipoamde 2-oxidoreductase(decarboxylating and acceptor-succinylating) (mitochondria), EC 1.2.1.52, 1.2.4.2, 1.8.1.4
   2-oxoadipate(2-) + coenzyme A(4-) + NAD(1-) -> CO2 + glutaryl-CoA(5-) + NADH(2-)  (mitochondrion)
   Genes: HGNC:21350 and HGNC:2898 and HGNC:2911 and HGNC:8124

2. N6-(L-1,3-Dicarboxypropyl)-L-lysine:NAD+ oxidoreductase; N6-(L-1,3-Dicarboxypropyl)-L-lysine:NAD+ oxidoreductase (L-glutamate-forming) Lysine degradation EC:1.5.1.9
   H2O + NAD(1-) + L-saccharopinate(1-) <-> L-allysine + L-glutamate(1-) + H+ + NADH(2-)  (mitochondrion)
   Genes: HGNC:17366

3. L-aminoadipate-semialdehyde dehydrogenase (NADH), mitochondrial, EC 1.2.1.31
   L-allysine + H2O + NAD(1-) -> L-2-aminoadipate(1-) + 2 H+ + NADH(2-)  (mitochondrion)

4. L-2-Aminoadipate:2-oxoglutarate aminotransferase Lysine biosynthesis / Lysine degradation EC:2.6.1.39
   L-2-aminoadipate(1-) + 2-oxoglutarate(2-) <-> 2-oxoadipate(2-) + L-glutamate(1-)  (mitochondrion)
   Genes: HGNC:17929

5. saccharopine dehydrogenase (NADP, L-lysine forming), mitochondrial, EC 1.5.1.8
   2-oxoglutarate(2-) + H+ + L-lysinium(1+) + NADPH(4-) -> H2O + NADP(3-) + L-saccharopinate(1-)  (mitochondrion)
   Genes: HGNC:17366

6. saccharopine dehydrogenase (NAD, L-glutamate forming), mitochondrial, EC 1.5.1.10, 1.5.1.9
   H2O + NADP(3-) + L-saccharopinate(1-) -> L-allysine + L-glutamate(1-) + H+ + NADPH(4-)  (mitochondrion)
   Genes: HGNC:17366

Genes: HGNC:21350, HGNC:2898, HGNC:2911, HGNC:8124, HGNC:17366, HGNC:17929

Subsystem: Lysine metabolism